AGORA2 Escherichia coli KTE177: O-glycan degradation
Organism: Escherichia coli KTE177
5 reactions and 2 genes.

1. GD1b synthase (GD1BS)
   CMP-N-acetyl-beta-neuraminate(2-) + ganglioside GM1 ⇌ CMP + GD1b + H+  (cytosol)
   Genes: WKU_RS21360

2. GD2 synthase (GD2S)
   N-Acetyl-D-galactosaminyl-1,4-beta-N-acetylneuraminyl-2,3-alpha-D- galactosyl-1,4-beta-D-glucosylceramide + CMP-N-acetyl-beta-neuraminate(2-) ⇌ CMP + GD2 + H+  (cytosol)
   Genes: WKU_RS21360

3. GQ1 synthase (GQ1S)
   CMP-N-acetyl-beta-neuraminate(2-) + GT1a ⇌ CMP + GQ1 + H+  (cytosol)
   Genes: WKU_RS21360

4. GT1b synthase (GT1BS)
   CMP-N-acetyl-beta-neuraminate(2-) + N-acetylneuraminosyl-D-galactosyl-N-acetyl-D-galactosaminyl-(N-acetylneuraminosyl)-D-galactosyl-D-glucosylceramide dianion ⇌ CMP + GT1b + H+  (cytosol)
   Genes: WKU_RS21360

5. Sialidase, Cytosol (Neu2) (NEU23)
   GT1b + H2O → N-acetylneuraminate + GD1b  (cytosol)
   Genes: WP_000871518.1